32022.895 (emmamglass/PATHGENN): Pyruvate metabolism
Organism: Campylobacter jejuni subsp. jejuni
8 reactions and 9 genes.
The model file names no subsystems; reactions are grouped by the subsystem or pathway that their identifiers have in BiGG, VMH, KEGG or MetaCyc, so a group may be only a fragment of its pathway.
Gene identifiers with a prefix, such as ruj:E5Z56_09220, appear to be sequence matches in KEGG and can belong to other species.

1. Glyoxalase Ii (rxn33079_c), EC 3.1.2.6
   (R)-S-Lactoylglutathione + H2O <=> GSH + D-Lactate + H+  (cytosol)
   Genes: ruj:E5Z56_09220 or cjb:BN148_0809c or crs:FQB35_10115

2. (S)-Malate:(acceptor) oxidoreductase (rxn00935_c), EC 1.1.5.4
   FAD + L-Malate <=> Oxaloacetate + FADH2  (cytosol)
   Genes: cje:Cj0393c

3. Acylphosphatase (rxn34196_c), EC 3.6.1.7
   H2O + Acetylphosphate => Phosphate + Acetate + H+  (cytosol)
   Genes: laca:LAC1533_1324

4. ATP:acetate adenylyltransferase (rxn32413_c), EC 6.2.1.1
   ATP + Acetate => Acetyl adenylate + PPi  (cytosol)
   Genes: cje:Cj1537c

5. Acetyl Adenylate:Coa Acetyltransferase (rxn33484_c), EC 6.2.1.1
   CoA + Acetyl adenylate <=> AMP + Acetyl-CoA + H+  (cytosol)
   Genes: cje:Cj1537c

6. 'malic' enzyme (rxn37872_c), EC 1.1.1.38, 1.1.1.39
   NAD + L-Malate <=> NADH + CO2 + Pyruvate  (cytosol)
   Genes: cje:Cj1287c

7. NTP:pyruvate O2-phosphotransferase (rxn01667_c), EC 2.7.1.40
   NTP + Pyruvate <=> NDP + Phosphoenolpyruvate + H+  (cytosol)
   Genes: cjn:ICDCCJ07001_359

8. ATP:pyruvate, water phosphotransferase (rxn33266_c), EC 2.7.9.2
   H2O + ATP + Pyruvate => Phosphate + AMP + Phosphoenolpyruvate + 3 H+  (cytosol)
   Genes: suo:SSU12_0855